One subsystem of blankName (saracardoso/Metabolic_Models), a genome-scale metabolic model of Homo sapiens: 7 reactions and 18 genes.

- acetoacetate + ATP + CoA → acetoacetyl-CoA + AMP + PPi in the cytosol. MAR01436 (EC 6.2.1.16), encoded by AACS. PMID 4073493.
- acetoacetyl-CoA + CoA ⇌ 2 acetyl-CoA in the cytosol. MAR01434 (EC 2.3.1.9), encoded by ACAT2. PMID 10064897, 10806397, 1121274, 11330060, 15733928, 1679347, 16927236, 17236799, 1735445, 1979337, 3194209, 6131897, 6378901, 7911016, 8241273.
- butyryl-CoA + FAD → crotonyl-CoA + FADH2 in the mitochondria. MAR03163 (EC 1.3.99.3), encoded by ACAD10 or ACADM or ACADS or ACAD8 or ACAD9 or ACADSB or ACAD11. PMID 13295225, 3597357. Closed in the default model.
- (R)-3-hydroxybutanoyl-CoA ⇌ crotonyl-CoA + H2O in the mitochondria. MAR07709 (EC 4.2.1.55), encoded by ECHDC2.
- (R)-3-hydroxybutanoate + NAD+ ⇌ acetoacetate + H+ + NADH in the mitochondria. MAR04461 (EC 1.1.1.30), encoded by BDH1 or BDH2. PMID 1639787, 3355176, 3705199, 475768, 719045, 7686368, 8608144, 8679568.
- acetoacetyl-CoA + acetyl-CoA + H2O → CoA + H+ + HMG-CoA in the peroxisome. MAR04604 (EC 2.3.3.10), encoded by HMGCS1. PMID 11087424, 11108725, 1358203, 7893153. Closed in the default model.
- 2-hydroxybutyrate + NAD+ ⇌ 2-oxobutyrate + H+ + NADH in the cytosol. MAR05351 (EC 1.1.1.27), encoded by LDHB or UEVLD or LDHC or LDHAL6A or LDHAL6B.

Subsystem: Butanoate metabolism